# Cardiolipin Biosynthesis CL(i-16:0/i-16:0/i-16:0/a-25:0) (PW546481)

Organism: Mus musculus
Category: Metabolic
Propagated by homology from PW467438

## Summary
Cardiolipin (CL) is an important component of the inner mitochondrial membrane where it constitutes about 20% of the total lipid composition. It is essential for the optimal function of numerous enzymes that are involved in mitochondrial energy metabolism (Wikipedia). Cardiolipin biosynthesis occurs mainly in the mitochondria, but there also exists an alternative synthesis route for CDP-diacylglycerol that takes place in the endoplasmic reticulum. This second route may supplement this pathway. All membrane-localized enzymes are coloured dark green in the image. First, dihydroxyacetone phosphate (or glycerone phosphate) from glycolysis is used by the cytosolic enzyme glycerol-3-phosphate dehydrogenase [NAD(+)] to synthesize sn-glycerol 3-phosphate. Second, the mitochondrial outer membrane enzyme glycerol-3-phosphate acyltransferase esterifies an acyl-group to the sn-1 position of sn-glycerol 3-phosphate to form 1-acyl-sn-glycerol 3-phosphate (lysophosphatidic acid or LPA). Third, the enzyme 1-acyl-sn-glycerol-3-phosphate acyltransferase converts LPA into phosphatidic acid (PA or 1,2-diacyl-sn-glycerol 3-phosphate) by esterifying an acyl-group to the sn-2 position of the glycerol backbone. PA is then transferred to the inner mitochondrial membrane to continue cardiolipin synthesis. Fourth, magnesium-dependent phosphatidate cytidylyltransferase catalyzes the conversion of PA into CDP-diacylglycerol. Fifth, CDP-diacylglycerol--glycerol-3-phosphate 3-phosphatidyltransferase synthesizes phosphatidylglycerophosphate (PGP). Sixth, phosphatidylglycerophosphatase and protein-tyrosine phosphatase dephosphorylates PGP to form phosphatidylglycerol (PG). Last, cardiolipin synthase catalyzes the synthesis of cardiolipin by transferring a phosphatidyl group from a second CDP-diacylglycerol to PG. It requires a divalent metal cation cofactor.

## Proteins
Glycerol-3-phosphate dehydrogenase [NAD(+)], cytoplasmic (Gpd1, P13707); Glycerol-3-phosphate dehydrogenase [NAD(+)], cytoplasmic (Gpd1, Q5DTS5); 1-Acyl-sn-glycerol-3-phosphate acyltransferase epsilon (Agpat5, Q9D1E8); 1-acyl-sn-glycerol-3-phosphate acyltransferase epsilon (Agpat5, Q8CGN6); Phosphatidate cytidylyltransferase 2 (Cds2, Q99L43); Phosphatidate cytidylyltransferase 2 (Cds2, Q6NSU1); CDP-diacylglycerol--glycerol-3-phosphate 3-phosphatidyltransferase, mitochondrial (Pgs1, Q8BHF7); CDP-diacylglycerol--glycerol-3-phosphate 3-phosphatidyltransferase, mitochondrial (Pgs1, Q8R4R7); Phosphatidylglycerophosphatase and protein-tyrosine phosphatase 1 (Ptpmt1, Q66GT5); Phosphatidylglycerophosphatase and protein-tyrosine phosphatase 1 (Ptpmt1, Q9D622); Glycerol-3-phosphate acyltransferase; Cardiolipin synthase

## Genes in the diagram
Gpam, Crls1

## Metabolites
CDP-DG(i-16:0/a-25:0); CDP-DG(i-16:0/i-16:0); Coenzyme A; Cytidine monophosphate; Cytidine triphosphate; Dihydroxyacetone phosphate; Glycerol 3-phosphate; Hydrogen Ion; Isohexadecanoyl-CoA; NAD; NADH; PG(16:0/16:0); Phosphate; Pyrophosphate; Water

## Reactions among these elements
1. Dihydroxyacetone phosphate + NADH => Glycerol 3-phosphate + NAD; enzyme: Glycerol-3-phosphate dehydrogenase [NAD(+)], cytoplasmic (Gpd1)